queuosine biosynthesis in an organism or community that the file does not name
Subsystem of output_pathwaytools_HS (PaulineGHG/aucomana), a genome-scale metabolic model of an organism or community that the file does not name. It holds 3 reactions and 3 genes.

1. 7-cyano-7-deazaguanine reductase (RXN0-4022)
   preQ0 + 2 NADPH + 3 H+ -> preQ1 + 2 NADP+  (cytosol)
   Genes: EcHS_A2938

2. queuine tRNA-ribosyltransferase (RXN0-1321)
   a guanine34 in tRNA + preQ1 -> a 7-aminomethyl-7-deazaguanosine34 in tRNA + guanine  (cytosol)
   Genes: EcHS_A0476

3. S-adenosylmethionine:tRNA ribosyltransferase-isomerase (RXN0-1342)
   S-adenosyl-L-methionine + a 7-aminomethyl-7-deazaguanosine34 in tRNA -> an epoxyqueuosine34 in tRNA + adenine + L-methionine + H+  (cytosol)
   Genes: EcHS_A0475

Genes: EcHS_A0476, EcHS_A0475, EcHS_A2938